# Cationic antimicrobial peptide (CAMP) resistance - Staphylococcus aureus subsp. aureus ST228/10388 (MRSA)
KEGG pathway saut01503
Organism: Staphylococcus aureus subsp. aureus ST228/10388 (MRSA) (Prokaryotes > Bacteria > Bacilli > Staphylococcus)
Projected from a reference pathway through KEGG orthologs, so not all of it need apply to this organism.
Class: Human Diseases > Drug resistance: antimicrobial

Interactions and regulation (reference wiring, genes placed by orthology)
sak inhibits Defensin alpha-1.
Polymyxin B (INN) activates graS.
graS activates SAI1T1_2005090 [graR].
SAI1T1_2005090 [graR] induces expression of dltA, dltB, dltD, SAI1T1_2009770 [mprF], SAI1T1_2005110 [vraF] and vraG.
dltD binds dltB.
aur inhibits LL-37.
vraG binds SAI1T1_2005110 [vraF].

Genes
lytH (SAI1T1_2011850): Probable cell wall amidase LytH [K01448; EC 3.5.1.28]
SAI1T1_2012650: Trypsin-like serine endoprotease [K04771; EC 3.4.21.107]
graS (SAI1T1_2005100): Sensor histidine kinase graS [K19077; EC 2.7.13.3]
SAI1T1_2005090: DNA-binding response regulator [K19078]
dltA (SAI1T1_2006540): D-alanine--poly(phosphoribitol) ligase subunit 1 [K03367; EC 6.1.1.13]
dltB (SAI1T1_2006550): DltB membrane protein [K03739]
dltD (SAI1T1_2006560): D-alanine lipoteichoic acid and wall teichoic acid esterification secreted protein [K03740]
SAI1T1_2009770: Putative uncharacterized protein [K14205; EC 2.3.2.3]
SAI1T1_2005110: ABC transporter, ATP-binding protein [K19079]
vraG (SAI1T1_2005120): ABC transporter permease [K19080]
sak (SAI1T1_2014710): Staphylokinase [K14198]
aur (SAI1T1_2019740): Zinc metalloproteinase aureolysin [K01401; EC 3.4.24.29]

Modules complete in this genome
Cationic antimicrobial peptide (CAMP) resistance, lysyl-phosphatidylglycerol (L-PG) synthase MprF (M00726)
Cationic antimicrobial peptide (CAMP) resistance, VraFG transporter (M00730)
